Zeatin biosynthesis in Wolinella succinogenes (strain ATCC 29543 / DSM 1740 / LMG 7466 / NCTC 11488 / FDC 602W)
Subsystem of Path2Models BMID000000141982, a genome-scale metabolic model of Wolinella succinogenes (strain ATCC 29543 / DSM 1740 / LMG 7466 / NCTC 11488 / FDC 602W). It holds 1 reaction and 1 gene.
The model assigns no subsystems; reactions are grouped by the KEGG pathway of their KEGG reaction, so a group may be only a fragment of its pathway. Arrows are two-way because the pipeline did not curate directions.

reaction | equation | compartment | EC | gene rule | PMID
delta2-isopentenyl-diphosphate:tRNA isopentenyltransferase | Dimethylallyl diphosphate + polynucleotide ⇌ diphosphate(3-) + tRNA containing 6-isopentenyladenosine | intracellular | 2.5.1.75, 2.5.1.8 | WS1976 | -